28080.85 (emmamglass/PATHGENN): Riboflavin metabolism
Organism: Campylobacter upsaliensis
10 reactions and 9 genes.
The model file names no subsystems; reactions are grouped by the subsystem or pathway that their identifiers have in BiGG, VMH, KEGG or MetaCyc, so a group may be only a fragment of its pathway.
Gene identifiers with a prefix, such as arn:CGK93_10245, appear to be sequence matches in KEGG and can belong to other species.

1. GTP 7,8-8,9-dihydrolase (diphosphate-forming) (rxn32287_c), EC 3.5.4.25
   3 H2O + GTP -> 2,5-Diamino-6-(5'-phosphoribosylamino)-4-pyrimidineone + PPi + Formate + 3 H+  (cytosol)
   Genes: arn:CGK93_10245 or cux:CUP3940_0294 or cux:CUP3940_0414

2. 2,5-Diamino-6-hydroxy-4-(5-phosphoribosylamino)-pyrimidine 2-aminohydrolase (rxn32932_c), EC 3.5.4.26
   H2O + H+ + 2,5-Diamino-6-(5'-phosphoribosylamino)-4-pyrimidineone -> 5-Amino-6--5-phosphoribosylaminouracil + NH3  (cytosol)
   Genes: cux:CUP3940_1505

3. 5-Amino-6-(5-Phosphoribitylamino)Uracil:Nadp+ 1'-Oxidoreductase (rxn33143_c), EC 1.1.1.193
   5-Amino-6--5-phosphoribitylaminouracil + NADP <-> NADPH + H+ + 5-Amino-6--5-phosphoribosylaminouracil  (cytosol)
   Genes: cux:CUP3940_1505

4. 5-amino-6-(5-phosphoribitylamino)uracil phosphatase (rxn31834_c), EC 3.1.3.-, 3.1.3.104
   H2O + 5-Amino-6--5-phosphoribitylaminouracil -> Phosphate + 4--1-D-Ribitylamino-5-aminouracil  (cytosol)
   Genes: erm:EYR00_04730

5. 5-amino-6-(D-ribitylamino)uracil butanedionetransferase (rxn32021_c), EC 2.5.1.78
   4--1-D-Ribitylamino-5-aminouracil + 3-4-dihydroxy-2-butanone4-phosphate -> 6-7-Dimethyl-8--1-D-ribityllumazine + 2 H2O + Phosphate + H+  (cytosol)
   Genes: cux:CUP3940_0171

6. 6,7-Dimethyl-8-(1-D-ribityl)lumazine:6,7-dimethyl-8-(1-D-ribityl) (rxn32591_c), EC 2.5.1.9
   H+ + 2 6-7-Dimethyl-8--1-D-ribityllumazine -> Riboflavin + 4--1-D-Ribitylamino-5-aminouracil  (cytosol)
   Genes: cux:CUP3940_0964

7. ATP:riboflavin 5'-phosphotransferase (rxn32424_c), EC 2.7.1.26
   Riboflavin + ATP <-> FMN + ADP  (cytosol)
   Genes: cux:CUP3940_0586 or sbr:SY1_23010

8. ATP:FMN adenylyltransferase (rxn33129_c), EC 2.7.7.2
   ATP + FMN -> PPi + FAD  (cytosol)
   Genes: cux:CUP3940_0586 or sbr:SY1_23010

9. Fmn Hydrolase (rxn38689_c), EC 3.1.3.-, 3.1.3.102, 3.1.3.2
   H2O + FMN -> Phosphate + H+ + Riboflavin  (cytosol)
   Genes: erm:EYR00_04730

10. 3,4-Dihydroxy-2-butanone 4-phosphate synthase (rxn32814_c), EC 4.1.99.12
   D-Ribulose5-phosphate -> Formate + H+ + 3-4-dihydroxy-2-butanone4-phosphate  (cytosol)
   Genes: cux:CUP3940_0414

Genes: cux:CUP3940_0586, sbr:SY1_23010, arn:CGK93_10245, cux:CUP3940_0294, cux:CUP3940_0414, cux:CUP3940_1505, cux:CUP3940_0171, erm:EYR00_04730, cux:CUP3940_0964